Lactobacillus crispatus strain UMNLC14 (Tjmoutinho/Lactobacillus): genome-scale metabolic model of Lactobacillus crispatus
File 47770.79.xml in the GitHub repository Tjmoutinho/Lactobacillus.

The model has 901 reactions, 973 metabolites and 416 genes. Metabolites by compartment: cytosol 886, extracellular 87.
The model file names no subsystems; reactions are grouped by the subsystem or pathway that their identifiers have in BiGG, VMH, KEGG or MetaCyc, so a group may be only a fragment of its pathway.

Subsystems (reactions, genes):
- Reactions with no subsystem: 251, 180
- Transport: 91, 63
- Exchange and demand reactions: 88, 0
- Purine metabolism: 37, 27
- Pyrimidine metabolism: 36, 34
- Porphyrin and chlorophyll metabolism: 24, 1
- Glycolysis / Gluconeogenesis: 17, 22
- Glycine, serine and threonine metabolism: 17, 16
- Pentose phosphate pathway: 17, 15
- Galactose metabolism: 13, 11
- Arginine and proline metabolism: 12, 10
- Amino sugar and nucleotide sugar metabolism: 12, 9
- Starch and sucrose metabolism: 11, 10
- Pantothenate and CoA biosynthesis: 9, 4
- Alanine, aspartate and glutamate metabolism: 9, 8
- Pyruvate metabolism: 9, 9
- Terpenoid backbone biosynthesis: 9, 8
- Riboflavin metabolism: 8, 5
- Glycerophospholipid metabolism: 8, 8
- One carbon pool by folate: 8, 5
- Peptidoglycan biosynthesis: 7, 5
- Lysine biosynthesis: 7, 4
- Pentose and glucuronate interconversions: 7, 8
- Naphthalene degradation: 7, 2
- Ubiquinone and other terpenoid-quinone biosynthesis: 7, 1
- Nicotinate and nicotinamide metabolism: 7, 6
- Propanoate metabolism: 6, 9
- Primary bile acid biosynthesis: 6, 2
- Vitamin B6 metabolism: 6, 4
- Fatty acid elongation: 6, 1
- Fructose and mannose metabolism: 6, 6
- Anthocyanin biosynthesis: 6, 1
- Thiamine metabolism: 6, 6
- Tryptophan metabolism: 5, 2
- Cysteine and methionine metabolism: 5, 6
- Sphingolipid metabolism: 4, 5
- Atrazine degradation: 4, 3
- Retinol metabolism: 4, 2
- Histidine metabolism: 4, 4
- Glyoxylate and dicarboxylate metabolism: 4, 3
- Tyrosine metabolism: 4, 3
- Valine, leucine and isoleucine degradation: 4, 1
- Taurine and hypotaurine metabolism: 3, 5
- Geraniol degradation: 3, 1
- Chloroalkane and chloroalkene degradation: 3, 2
- Drug metabolism - cytochrome P450: 3, 1
- Glutathione metabolism: 3, 3
- D-Glutamine and D-glutamate metabolism: 3, 3
- Limonene and pinene degradation: 2, 1
- Methane metabolism: 2, 4
- Phenylalanine metabolism: 2, 2
- Fatty Acid Degradation: 2, 2
- Steroid biosynthesis: 2, 1
- Carbon fixation in photosynthetic organisms: 2, 2
- Ether lipid metabolism: 2, 1
- Polycyclic aromatic hydrocarbon degradation: 2, 1
- Streptomycin biosynthesis: 2, 3
- D-Alanine metabolism: 2, 2
- Carotenoid biosynthesis: 2, 2
- Glycerolipid metabolism: 2, 2
- Glycosphingolipid biosynthesis - ganglio series: 2, 3
- Benzoate degradation: 2, 1
- Folate biosynthesis: 2, 1
- superpathway of chorismate metabolism: 2, 0
- Fatty acid biosynthesis: 2, 0
- S-adenosyl-L-methionine cycle I: 1, 1
- (aminomethyl)phosphonate degradation: 1, 1
- beta-Alanine metabolism: 1, 1
- Phosphonate and phosphinate metabolism: 1, 1
- pyruvate fermentation to opines: 1, 1
- L-proline biosynthesis II (from arginine): 1, 1
- poly(ribitol phosphate) wall teichoic acid biosynthesis I (B. subtilis): 1, 1
- fructan biosynthesis: 1, 1
- glycerol degradation I: 1, 1
- citrate lyase activation: 1, 1
- Clavulanic acid biosynthesis: 1, 1
- Synthesis and degradation of ketone bodies: 1, 1
- succinoglycan biosynthesis: 1, 1
- Lysine degradation: 1, 0
- Flavone and flavonol biosynthesis: 1, 1
- Butanoate metabolism: 1, 1
- rubber biosynthesis: 1, 1
- Nitrogen metabolism: 1, 1
- sophoraflavanone G biosynthesis: 1, 1
- heterolactic fermentation: 1, 1
- ATP biosynthesis: 1, 5
- Citrate cycle (TCA cycle): 1, 1
- Lipopolysaccharide biosynthesis: 1, 1
- superpathway of methylglyoxal degradation: 1, 1
- aerobic respiration I (cytochrome c): 1, 1
- dibenzothiophene desulfurization: 1, 1
- lactose degradation II: 1, 2
- Cyanoamino acid metabolism: 1, 1
- Metabolism of xenobiotics by cytochrome P450: 1, 1
- Ascorbate and aldarate metabolism: 1, 1
- L-methionine salvage from L-homocysteine: 1, 1
- vicianin bioactivation: 1, 1
- L-lysine biosynthesis V: 1, 1
- Drug metabolism - other enzymes: 1, 1
- C5-Branched dibasic acid metabolism: 1, 1
- sedoheptulose bisphosphate bypass: 1, 3
- pentose phosphate pathway (oxidative branch) I: 1, 1
- superpathway of pentose and pentitol degradation: 1, 2
- L-isoleucine degradation I: 1, 0
- enterobacterial common antigen biosynthesis: 1, 0
- L-leucine degradation I: 1, 0

Biomass reaction GramPositiveBiomass auto biomass: 41.2914 ATP + 0.00793966 NAD + 0.00793966 NADP + 0.00793966 CoA + 0.00793966 FAD + 0.00793966 Pyridoxal phosphate + 0.00793966 S-Adenosyl-L-methionine + 0.261005 L-Glutamate + 0.00793966 Heme + 0.00793966 Mn2+ + 0.409331 Glycine + 0.00793966 Zn2+ + 0.267561 L-Alanine + 0.0424026 GTP + 0.323695 L-Lysine + 0.148326 L-Aspartate + 0.00793966 GSH + 0.00793966 Sulfate + 0.193398 L-Arginine + 0.0261242 CTP + 0.261005 L-Glutamine + 0.216753 L-Serine + 0.00793966 TPP + 0.00793966 Cu2+ + 0.113498 L-Methionine + 0.0282247 UTP + 0.00793966 Ca2+ + 0.0544956 L-Tryptophan + 0.176189 L-Phenylalanine + 41.257 H+ + 0.11104 L-Tyrosine + 0.056954 L-Cysteine + 0.00793966 Tetrahydrofolate + 0.00793966 Cl- + 0.34746 L-Leucine + 0.0169379 dATP + 0.00793966 Putrescine + 0.0819482 L-Histidine + 0.161028 L-Proline + 0.148326 L-Asparagine + 0.00793966 Co2+ + 0.307716 L-Valine + 0.186842 L-Threonine + 0.00793966 Calomide + 0.00793966 10-Formyltetrahydrofolate + 0.00793966 K+ + 0.00793966 Riboflavin + 0.00993912 dGTP + 0.00793966 Mg + 0.00793966 Spermidine + 0.270429 L-Isoleucine + 0.00793966 5-Methyltetrahydrofolate + 0.00993912 dCTP + 0.0169379 TTP + 0.00793966 Siroheme + 0.00180606 Bactoprenyl diphosphate + 0.00793966 Fe2+ + 0.00793966 fe3 + 0.00180606 tcam + 0.00793966 ACP + 0.00793966 2-Demethylmenaquinone 8 + 0.00793966 Menaquinone 8 + 0.00858713 phosphatidylethanolamine dioctadecanoyl + 0.00858713 Phosphatidylglycerol dioctadecanoyl + 0.00793966 Ubiquinone-8 + 0.00180606 Peptidoglycan polymer (n subunits) + 0.00180606 glycerol teichoic acid (n=45), linked, unsubstituted + 0.00180606 glycerol teichoic acid (n=45), linked, D-ala substituted + 0.00180606 glycerol teichoic acid (n=45), linked, glucose substituted + 0.00858713 Diisoheptadecanoylphosphatidylethanolamine + 0.00858713 Dianteisoheptadecanoylphosphatidylethanolamine + 0.00858713 Diisoheptadecanoylphosphatidylglycerol + 0.00858713 Dianteisoheptadecanoylphosphatidylglycerol + 0.00180606 Stearoyllipoteichoic acid (n=24), linked, unsubstituted + 0.00180606 Isoheptadecanoyllipoteichoic acid (n=24), linked, unsubstituted + 0.00180606 Anteisoheptadecanoyllipoteichoic acid (n=24), linked, unsubstituted + 0.00180606 Stearoyllipoteichoic acid (n=24), linked, glucose substituted + 0.00180606 Isoheptadecanoyllipoteichoic acid (n=24), linked, glucose substituted + 0.00180606 Anteisoheptadecanoyllipoteichoic acid (n=24), linked, glucose substituted + 0.00180606 Stearoyllipoteichoic acid (n=24), linked, N-acetyl-D-glucosamine + 0.00180606 Isoheptadecanoyllipoteichoic acid (n=24), linked, N-acetyl-D-glucosamine + 0.00180606 Anteisoheptadecanoyllipoteichoic acid (n=24), linked, N-acetyl-D-glucosamine + 0.00180606 Stearoyllipoteichoic acid (n=24), linked, D-alanine substituted + 0.00180606 Isoheptadecanoyllipoteichoic acid (n=24), linked, D-alanine substituted + 0.00180606 Anteisoheptadecanoyllipoteichoic acid (n=24), linked, D-alanine substituted + 0.00858713 Stearoylcardiolipin (B. subtilis) + 0.00858713 Isoheptadecanoylcardiolipin (B. subtilis) + 0.00858713 Anteisoheptadecanoylcardiolipin (B. subtilis) + Protein biosynthesis + DNA replication + RNA transcription => 45.354 H2O + 41.257 ADP + 41.2491 Phosphate + 0.1849 PPi + 0.00793966 Dimethylbenzimidazole + 0.00793966 Cobinamide + Biomass + 0.00793966 apo-ACP + 0.00722423 Peptidoglycan polymer (n-1 subunits)